tRNA metabolism in Saccharomyces cerevisiae S288C
Subsystem of The Consensus Genome-Scale Metabolic Model of Yeast (hongzhonglu/digital_cell_course), a genome-scale metabolic model of Saccharomyces cerevisiae S288C. It holds 27 reactions and 27 genes.

- ATP + L-arginine + tRNA(Arg) -> AMP + Arg-tRNA(Arg) + diphosphate in the cytoplasm. arginyl-tRNA synthetase (EC 6.1.1.19), encoded by YDR341C.
- ATP + L-asparagine + tRNA(Asn) -> AMP + Asn-tRNA(Asn) + diphosphate in the cytoplasm. Asparaginyl-tRNA synthetase (EC 6.1.1.22), encoded by DED81. PMID 9605503.
- ATP + L-aspartate + tRNA(Asp) -> AMP + Asp-tRNA(Asp) + diphosphate in the cytoplasm. Aspartyl-tRNA synthetase (EC 6.1.1.12), encoded by DPS1. PMID 3902099.
- ATP + L-cysteine + tRNA(Cys) -> AMP + Cys-tRNA(Cys) + diphosphate in the cytoplasm. cysteinyl-tRNA synthetase (EC 6.1.1.16), encoded by CRS1. PMID 9523015.
- ATP + L-glutamine + tRNA(Gln) -> AMP + diphosphate + Gln-tRNA(Gln) in the cytoplasm. glutaminyl-tRNA synthetase (EC 6.1.1.18), encoded by GLN4. PMID 2991203.
- ATP + L-glutamate + tRNA(Glu) -> AMP + diphosphate + Glu-tRNA(Glu) in the cytoplasm. glutamyl-tRNA synthetase (EC 6.1.1.17), encoded by GUS1.
- ATP + L-histidine + tRNA(His) -> AMP + diphosphate + His-tRNA(His) in the cytoplasm. histidyl-tRNA synthetase (EC 6.1.1.21), encoded by HTS1. PMID 1459448.
- ATP + L-histidine + tRNA(His) -> AMP + diphosphate + His-tRNA(His) in the mitochondrion. histidyl-tRNA synthetase (EC 6.1.1.21), encoded by HTS1. PMID 1459448.
- ATP + L-isoleucine + tRNA(Ile) -> AMP + diphosphate + Ile-tRNA(Ile) in the cytoplasm. isoleucyl-tRNA synthetase (EC 6.1.1.5), encoded by ILS1. PMID 7619074.
- ATP + L-leucine + tRNA(Leu) -> AMP + diphosphate + Leu-tRNA(Leu) in the cytoplasm. leucyl-tRNA synthetase (EC 6.1.1.4), encoded by CDC60. PMID 9742237.
- ATP + L-leucine + tRNA(Leu) -> AMP + diphosphate + Leu-tRNA(Leu) in the mitochondrion. leucyl-tRNA synthetase (EC 6.1.1.4), encoded by NAM2. PMID 1990003.
- ATP + L-lysine + tRNA(Lys) -> AMP + diphosphate + Lys-tRNA(Lys) in the cytoplasm. lysyl-tRNA synthetase (EC 6.1.1.6), encoded by KRS1. PMID 2903861.
- ATP + L-lysine + tRNA(Lys) -> AMP + diphosphate + Lys-tRNA(Lys) in the mitochondrion. lysyl-tRNA synthetase (EC 6.1.1.6), encoded by MSK1. PMID 2016746.
- ATP + L-methionine + tRNA(Met) -> AMP + diphosphate + Met-tRNA(Met) in the cytoplasm. methionyl-tRNA synthetase (EC 6.1.1.10), encoded by MES1. PMID 6304034.
- ATP + L-phenylalanine + tRNA(Phe) -> AMP + diphosphate + Phe-tRNA(Phe) in the cytoplasm. phenylalanyl-tRNA synthetase (EC 6.1.1.20), encoded by FRS2 and FRS1. PMID 3049607.
- ATP + L-proline + tRNA(Pro) -> AMP + diphosphate + Pro-tRNA(Pro) in the cytoplasm. prolyl-tRNA synthetase (EC 6.1.1.15), encoded by YHR020W. model.S(601,719) curated (PR #222)
- ATP + L-serine + tRNA(Ser) -> AMP + diphosphate + Ser-tRNA(Ser) in the cytoplasm. seryl-tRNA synthetase (EC 6.1.1.11), encoded by SES1 or DIA4. PMID 3031581.
- ATP + L-threonine + tRNA(Thr) -> AMP + diphosphate + Thr-tRNA(Thr) in the cytoplasm. threonyl-tRNA synthetase (EC 6.1.1.3), encoded by THS1. PMID 2995918.
- ATP + L-tryptophan + tRNA(Trp) -> AMP + diphosphate + Trp-tRNA(Trp) in the cytoplasm. tryptophanyl-tRNA synthetase (EC 6.1.1.2), encoded by WRS1. PMID 9046085.
- ATP + L-tryptophan + tRNA(Trp) -> AMP + diphosphate + Trp-tRNA(Trp) in the mitochondrion. tryptophanyl-tRNA synthetase (EC 6.1.1.2), encoded by MSW1. PMID 2999114.
- ATP + L-valine + tRNA(Val) -> AMP + diphosphate + Val-tRNA(Val) in the cytoplasm. valyl-tRNA synthetase (EC 6.1.1.9), encoded by VAS1. PMID 3294828.
- ATP + L-valine + tRNA(Val) -> AMP + diphosphate + Val-tRNA(Val) in the mitochondrion. valyl-tRNA synthetase (EC 6.1.1.9), encoded by VAS1. PMID 3294828.
- H2O + Glycyl-tRNA(Ala) <-> H+ + L-glycine + tRNA(Ala) in the cytoplasm. D-aminoacyl-tRNA deacylase (DTD) (EC 3.1.1.96) (D-tyrosyl-tRNA(Tyr) deacylase) (Gly-tRNA(Ala) deacylase) (EC 3.1.1.-), encoded by DTD1. added after new annotation (PR #142) | model.S(601,3584) curated (PR #222)
- ATP + L-glycine + tRNA(Gly) -> AMP + diphosphate + Gly-tRNA(Gly) in the cytoplasm. glycyl-tRNA synthetase (EC 6.1.1.14), encoded by GRS1 or GRS2. PMID 10874035.
- ATP + L-alanine + tRNA(Ala) -> Ala-tRNA(Ala) + AMP + diphosphate in the cytoplasm. alanyl-tRNA synthetase (EC 6.1.1.7), encoded by ALA1. PMID 7761427.
- H2O + D-tyrosyl-tRNA(Tyr) <-> H+ + tRNA(Tyr) + D-tyrosine in the cytoplasm. D-aminoacyl-tRNA deacylase (DTD) (EC 3.1.1.96) (D-tyrosyl-tRNA(Tyr) deacylase) (Gly-tRNA(Ala) deacylase) (EC 3.1.1.-), encoded by DTD1. added after new annotation (PR #142)
- ATP + L-tyrosine + tRNA(Tyr) -> AMP + diphosphate + Tyr-tRNA(Tyr) in the cytoplasm. tyrosyl-tRNA synthetase (EC 6.1.1.1), encoded by TYS1. PMID 8509419.

Genes: ALA1, YDR341C, DED81, DPS1, CRS1, GLN4, GUS1, GRS1, GRS2, HTS1, ILS1, CDC60, NAM2, KRS1, MSK1, MES1, FRS2, FRS1, YHR020W, SES1, DIA4, THS1, WRS1, MSW1, TYS1, VAS1, DTD1